Lactobacillus plantarum strain Nizo2264 (Tjmoutinho/Lactobacillus): One carbon pool by folate
Organism: Lactiplantibacillus plantarum
11 reactions and 7 genes.
The model file names no subsystems; reactions are grouped by the subsystem or pathway that their identifiers have in BiGG, VMH, KEGG or MetaCyc, so a group may be only a fragment of its pathway.

reaction | equation | compartment | EC | gene rule | PMID
rxn00910_c: 5-methyltetrahydrofolate:NADP+ oxidoreductase | NADP + 5-Methyltetrahydrofolate <-> NADPH + H+ + 5-10-Methylenetetrahydrofolate | cytosol | 1.5.1.20 | 1590_._238_._peg_._1303 | -
rxn00907_c: 5,10-methylenetetrahydrofolate:NADP+ oxidoreductase | NADP + 5-10-Methylenetetrahydrofolate <-> NADPH + 5-10-Methenyltetrahydrofolate | cytosol | 1.5.1.5 | 1590_._238_._peg_._1106 and 1590_._238_._peg_._1106 | -
rxn01211_c: 5,10-Methenyltetrahydrofolate 5-hydrolase(decyclizing) | H2O + 5-10-Methenyltetrahydrofolate <-> H+ + 10-Formyltetrahydrofolate | cytosol | 3.5.4.9 | 1590_._238_._peg_._71 or (1590_._238_._peg_._1106 and 1590_._238_._peg_._1106) | -
rxn00690_c: Formate:tetrahydrofolate ligase (ADP-forming) | ATP + Formate + Tetrahydrofolate <-> ADP + Phosphate + 10-Formyltetrahydrofolate | cytosol | 6.3.4.3 | 1590_._238_._peg_._71 | -
rxn03005_c: rxn03005 | 2 H+ + Tetrahydrofolate + N-Formyl-GAR <-> H2O + 5-10-Methenyltetrahydrofolate + GAR | cytosol | 2.1.2.2 | 1590_._238_._peg_._2184 | -
rxn01652_c: S-Aminomethyldihydrolipoylprotein:(6S)-tetrahydrofolate aminomethyltransferase (ammonia-forming) | H2O + 5-10-Methenyltetrahydrofolate <-> H+ + 5-Formyltetrahydrofolate | cytosol | 2.1.2.10 | 1590_._238_._peg_._2184 | -
rxn02283_c: 5-Formyltetrahydrofolate:L-glutamate N-formiminotransferase | L-Glutamate + 5-Formyltetrahydrofolate <-> H+ + Tetrahydrofolate + N-Formyl-L-glutamate | cytosol | 2.1.2.5 | 1590_._238_._peg_._1090 | -
rxn00686_c: 5,6,7,8-Tetrahydrofolate:NADP+ oxidoreductase | NADP + Tetrahydrofolate <-> NADPH + H+ + Dihydrofolate | cytosol | 1.5.1.3 | 1590_._238_._peg_._148 | -
rxn01602_c: Dihydrofolate:NADP+ oxidoreductase | NADP + Dihydrofolate <-> NADPH + H+ + Folate | cytosol | 1.5.1.3 | 1590_._238_._peg_._148 | -
rxn01653_c: 5-Formyltetrahydrofolate cyclo-ligase (ADP-forming) | ATP + 5-Formyltetrahydrofolate -> ADP + Phosphate + 5-10-Methenyltetrahydrofolate | cytosol | 6.3.3.2 | 1590_._238_._peg_._1135 | -
rxn04954_c: 5-methyltetrahydrofolate:NAD+ oxidoreductase | NAD + 5-Methyltetrahydrofolate <-> NADH + H+ + 5-10-Methylenetetrahydrofolate | cytosol | 1.5.1.20 | 1590_._238_._peg_._1303 | -